One subsystem of SRR9274705.asm1 (Gibbons-Lab/2021_microbiome_course_data), a genome-scale metabolic model of an organism or community that the file does not name: 6 reactions and 4 genes.
The model file names no subsystems; reactions are grouped by the subsystem or pathway that their identifiers have in BiGG, VMH, KEGG or MetaCyc, so a group may be only a fragment of its pathway.

1. Deamino-NAD+ nucleotidohydrolase, EC 3.6.1.22, 3.6.1.9
   Deamino-NAD+ + H2O → AMP + 2 H+ + Nicotinate D-ribonucleotide  (cytosol)
   Genes: k141_140_66
   KEGG R03004; MetaNetX MNXR97624

2. 5'-nucleotidase, EC 3.1.3.-, 3.1.3.5
   H2O + Nicotinate D-ribonucleotide → Nicotinate D-ribonucleoside + Phosphate  (cytosol)
   Genes: k141_97_104
   Rhea 30935, 30936; KEGG R03346; MetaNetX MNXR102027

3. Nicotinate-mononucleotide adenylyltransferase, EC 6.3.5.1
   ATP + Deamino-NAD+ + L-Glutamine + H2O → AMP + L-Glutamate + H+ + NAD+ + Diphosphate  (cytosol)
   Genes: k141_85_36
   Rhea 24384, 24385; KEGG R00257; MetaNetX MNXR97678

4. Nicotinamide ribonucleotide phosphohydrolase, EC 3.1.3.-, 3.1.3.5
   H2O + NMN → Phosphate + N Ribosylnicotinamide  (cytosol)
   Genes: k141_97_104
   Rhea 30815, 30816; KEGG R02323; MetaNetX MNXR101970

5. Purine nucleoside phosphorylase, EC 2.4.2.1
   Phosphate + N Ribosylnicotinamide ⇌ H+ + Nicotinamide + Alpha-D-Ribose 1-phosphate  (cytosol)
   Genes: k141_108_3
   KEGG R02294; MetaNetX MNXR103048

6. Nucleotide phosphatase, EC 2.4.2.1
   H+ + Nicotinate + Alpha-D-Ribose 1-phosphate → Nicotinate D-ribonucleoside + Phosphate  (cytosol)
   Genes: k141_108_3
   KEGG R02295; MetaNetX MNXR102011

Genes: k141_140_66, k141_85_36, k141_97_104, k141_108_3

Subsystem: NAD Metabolism